Path2Models BMID000000141001: Fructose and mannose metabolism
Organism: Maribacter sp. (strain HTCC2170 / KCCM 42371)
15 reactions and 21 genes.
The model assigns no subsystems; reactions are grouped by the KEGG pathway of their KEGG reaction, so a group may be only a fragment of its pathway. Arrows are two-way because the pipeline did not curate directions.

reaction | equation | compartment | EC | gene rule | PMID
MNXR2184_i: D-fructose-1,6-bisphosphate D-glyceraldehyde-3-phosphate-lyase (glycerone-phosphate-forming) | D-fructofuranose 1,6-bisphosphate(4-) <=> D-glyceraldehyde 3-phosphate + glycerone phosphate | intracellular | 4.1.2.13 | FB2170_16791 or MetaCyc_GH3X_137_MONOMER | -
MNXR5115_i: D-glyceraldehyde-3-phosphate aldose-ketose-isomerase | glycerone phosphate <=> D-glyceraldehyde 3-phosphate | intracellular | 5.3.1.1 | FB2170_01632 or MetaCyc_GH3X_604_MONOMER | -
MNXR2185_i: D-Fructose 1-phosphate D-glyceraldehyde-3-phosphate-lyase | D-glyceraldehyde + glycerone phosphate <=> D-fructofuranose 1-phosphate(2-) | intracellular | 4.1.2.13 | FB2170_16791 or MetaCyc_GH3X_137_MONOMER | -
MNXR39694_i: ATP:D-fructose-6-phosphate 1-phosphotransferase | H(+) + D-fructofuranose 1,6-bisphosphate(4-) + ADP <=> ATP + beta-D-fructofuranose 6-phosphate(2-) | intracellular | 2.7.1.11 | FB2170_09866 or FB2170_16991 or FB2170_04280 or MetaCyc_GH3X_2228_MONOMER | -
MNXR39683_i: D-Fructose-1,6-bisphosphate 1-phosphohydrolase | H2O + D-fructofuranose 1,6-bisphosphate(4-) <=> beta-D-fructofuranose 6-phosphate(2-) + phosphate | intracellular | 3.1.3.11 | FB2170_04280 or FB2170_09866 or FB2170_16991 or MetaCyc_GH3X_1135_MONOMER | -
MNXR35952_i: ATP:D-fructose 6-phosphotransferase | H(+) + ADP + beta-D-fructofuranose 6-phosphate(2-) <=> beta-D-fructofuranose + ATP | intracellular | 2.7.1.1, 2.7.1.4 | FB2170_06765 | -
MNXR59201_i: alpha-D-Glucose aldose-ketose-isomerase | alpha-D-glucose <=> beta-D-fructofuranose | intracellular | 5.3.1.5 | FB2170_03855 | -
MNXR35641_i: D-mannose-6-phosphate aldose-ketose-isomerase | beta-D-fructofuranose 6-phosphate(2-) <=> D-mannopyranose 6-phosphate(2-) | intracellular | 5.3.1.8 | FB2170_16106 or MetaCyc_GH3X_1893_MONOMER or MetaCyc_GH3X_3454_MONOMER | -
MNXR4351_i: D-mannose 6-phosphate 1,6-phosphomutase | alpha-D-mannose 1-phosphate(2-) <=> D-mannopyranose 6-phosphate(2-) | intracellular | 5.4.2.8 | MetaCyc_GH3X_3009_MONOMER | -
MNXR39690_i: diphosphate:D-fructose-6-phosphate 1-phosphotransferase | H(+) + D-fructofuranose 1,6-bisphosphate(4-) + phosphate <=> diphosphate(3-) + beta-D-fructofuranose 6-phosphate(2-) | intracellular | 2.7.1.90 | FB2170_04280 or FB2170_09866 or FB2170_16991 or MetaCyc_GH3X_178_MONOMER or MetaCyc_GH3X_2228_MONOMER | -
MNXR3412_i: GTP:alpha-D-mannose-1-phosphate guanylyltransferase | H(+) + GTP + alpha-D-mannose 1-phosphate(2-) <=> diphosphate(3-) + GDP-alpha-D-mannose | intracellular | 2.7.7.13 | FB2170_17321 or MetaCyc_GH3X_244_MONOMER | -
MNXR2783_i: GDP-mannose 4,6-hydro-lyase (GDP-4-dehydro-6-deoxy-D-mannose-forming) | H2O + GDP-4-dehydro-6-deoxy-alpha-D-mannose(2-) <=> GDP-alpha-D-mannose | intracellular | 4.2.1.47 | FB2170_05780 or MetaCyc_GH3X_1429_MONOMER | -
MNXR55693_i: GDP:D-mannose-1-phosphate guanylyltransferase | H(+) + GDP-alpha-D-mannose + phosphate <=> H(+) + GDP(2-) + alpha-D-mannose 1-phosphate(2-) | intracellular | 2.7.7.22 | FB2170_17321 or MetaCyc_GH3X_244_MONOMER | -
MNXR6837_i: GDP-D-mannose:NAD+ 6-oxidoreductase | H2O + 2 NAD(+) + GDP-alpha-D-mannose <=> 3 H(+) + 2 NADH(2-) + GDP-D-mannuronate | intracellular | 1.1.1.132 | MetaCyc_GH3X_2255_MONOMER | -
MNXR15054_i: R02438 | L-rhamnofuranose <=> L-rhamnopyranose | intracellular | - | - | -